Pathway: Lysine biosynthesis - Prochlorococcus sp. MIT 0801
KEGG pathway prm00300
Organism: Prochlorococcus sp. MIT 0801 (Prokaryotes > Bacteria > Cyanobacteriota > Prochlorococcus)
Genes are placed on KEGG's reference pathway by orthology. The organism may not use every step.
Class: Metabolism > Amino acid metabolism

Lysine biosynthesis, DAP aminotransferase pathway, aspartate => lysine (module M00527, complete in this genome):
Step 1: L-Aspartate => 4-Phospho-L-aspartate. ATP + L-Aspartate <=> ADP + 4-Phospho-L-aspartate (R00480, EC 2.7.2.4). Catalysed by aspartate kinase: EW15_2202.
Step 2: 4-Phospho-L-aspartate => L-Aspartate 4-semialdehyde. L-Aspartate 4-semialdehyde + Orthophosphate + NADP+ <=> 4-Phospho-L-aspartate + NADPH + H+ (R02291, EC 1.2.1.11). Catalysed by aspartate-semialdehyde dehydrogenase: EW15_2208.
Step 3: L-Aspartate 4-semialdehyde => (2S,4S)-4-Hydroxy-2,3,4,5-tetrahydrodipicolinate. L-Aspartate 4-semialdehyde + Pyruvate <=> (2S,4S)-4-Hydroxy-2,3,4,5-tetrahydrodipicolinate + H2O (R10147, EC 4.3.3.7). Catalysed by 4-hydroxy-tetrahydrodipicolinate synthase: EW15_2207.
Step 4: (2S,4S)-4-Hydroxy-2,3,4,5-tetrahydrodipicolinate => 2,3,4,5-Tetrahydrodipicolinate. 2,3,4,5-Tetrahydrodipicolinate + NAD+ + H2O <=> (2S,4S)-4-Hydroxy-2,3,4,5-tetrahydrodipicolinate + NADH + H+ (R04198, EC 1.17.1.8). Catalysed by 4-hydroxy-tetrahydrodipicolinate reductase: EW15_1077. Alternatively: 2,3,4,5-Tetrahydrodipicolinate + NADP+ + H2O <=> (2S,4S)-4-Hydroxy-2,3,4,5-tetrahydrodipicolinate + NADPH + H+ (R04199, EC 1.17.1.8). Catalysed by 4-hydroxy-tetrahydrodipicolinate reductase: EW15_1077.
Step 5: 2,3,4,5-Tetrahydrodipicolinate <=> LL-2,6-Diaminoheptanedioate. LL-2,6-Diaminoheptanedioate + 2-Oxoglutarate <=> 2,3,4,5-Tetrahydrodipicolinate + L-Glutamate + H2O (R07613, EC 2.6.1.83). Catalysed by LL-diaminopimelate aminotransferase: EW15_2004.
Step 6: LL-2,6-Diaminoheptanedioate <=> meso-2,6-Diaminoheptanedioate (R02735, EC 5.1.1.7). Catalysed by diaminopimelate epimerase: EW15_1011.
Step 7: meso-2,6-Diaminoheptanedioate => L-Lysine. meso-2,6-Diaminoheptanedioate <=> L-Lysine + CO2 (R00451, EC 4.1.1.20). Catalysed by diaminopimelate decarboxylase: EW15_1550.

Further reactions:
N-Succinyl-2-L-amino-6-oxoheptanedioate <=> N-Succinyl-LL-2,6-diaminoheptanedioate. N-Succinyl-LL-2,6-diaminoheptanedioate + 2-Oxoglutarate <=> N-Succinyl-2-L-amino-6-oxoheptanedioate + L-Glutamate (R04475, EC 2.6.1.17). Catalysed by acetylornithine/N-succinyldiaminopimelate aminotransferase: EW15_1779.
meso-2,6-Diaminoheptanedioate => UDP-N-acetylmuramoyl-L-alanyl-gamma-D-glutamyl-meso-2,6-diaminopimelate. ATP + UDP-N-acetylmuramoyl-L-alanyl-D-glutamate + meso-2,6-Diaminoheptanedioate <=> ADP + Orthophosphate + UDP-N-acetylmuramoyl-L-alanyl-gamma-D-glutamyl-meso-2,6-diaminopimelate (R02788, EC 6.3.2.13). Catalysed by UDP-N-acetylmuramoyl-L-alanyl-D-glutamate--2,6-diaminopimelate ligase: EW15_0494.
UDP-N-acetylmuramoyl-L-alanyl-gamma-D-glutamyl-meso-2,6-diaminopimelate => UDP-N-acetylmuramoyl-L-alanyl-D-glutamyl-6-carboxy-L-lysyl-D-alanyl-D-alanine. ATP + UDP-N-acetylmuramoyl-L-alanyl-gamma-D-glutamyl-meso-2,6-diaminopimelate + D-Alanyl-D-alanine <=> ADP + Orthophosphate + UDP-N-acetylmuramoyl-L-alanyl-D-glutamyl-6-carboxy-L-lysyl-D-alanyl-D-alanine (R04617, EC 6.3.2.10). Catalysed by UDP-N-acetylmuramoyl-tripeptide--D-alanyl-D-alanine ligase: EW15_0708.
L-Homoserine <=> L-Aspartate 4-semialdehyde. L-Homoserine + NAD+ <=> L-Aspartate 4-semialdehyde + NADH + H+ (R01773, EC 1.1.1.3). Catalysed by homoserine dehydrogenase: EW15_1598.
L-Homoserine <=> L-Aspartate 4-semialdehyde. L-Homoserine + NADP+ <=> L-Aspartate 4-semialdehyde + NADPH + H+ (R01775, EC 1.1.1.3). Catalysed by homoserine dehydrogenase: EW15_1598.

Compounds on the reference map, across all species:
Acetyl-CoA; 2-Oxoglutarate; L-Lysine; L-Aspartate; L-Homoserine; 2-Oxoadipate; L-Aspartate 4-semialdehyde; N6-(L-1,3-Dicarboxypropyl)-L-lysine; LL-2,6-Diaminoheptanedioate; meso-2,6-Diaminoheptanedioate; L-2-Aminoadipate; (R)-2-Hydroxybutane-1,2,4-tricarboxylate; 4-Phospho-L-aspartate; L-2-Amino-6-oxoheptanedioate; 2,3,4,5-Tetrahydrodipicolinate; (Z)-But-1-ene-1,2,4-tricarboxylate; L-2-Aminoadipate 6-semialdehyde; N6-Acetyl-LL-2,6-diaminoheptanedioate; N-Succinyl-LL-2,6-diaminoheptanedioate; N-Succinyl-2-L-amino-6-oxoheptanedioate; UDP-N-acetylmuramoyl-L-alanyl-gamma-D-glutamyl-meso-2,6-diaminopimelate; UDP-N-acetylmuramoyl-L-alanyl-D-glutamyl-6-carboxy-L-lysyl-D-alanyl-D-alanine; alpha-Aminoadipoyl-S-acyl enzyme; N-Acetyl-L-2-amino-6-oxopimelate; L-2-Aminoadipate adenylate; Homoisocitrate; L-Pyrrolysine; LysW-gamma-L-alpha-aminoadipate; LysW-gamma-L-alpha-aminoadipyl 6-phosphate; LysW-gamma-L-alpha-aminoadipate 6-semialdehyde; LysW-gamma-L-lysine; (2S,4S)-4-Hydroxy-2,3,4,5-tetrahydrodipicolinate; (2R,3R)-3-Methylornithine; (2R,3R)-3-Methylornithinyl-N6-lysine; (2R,3R)-3-Methylglutamyl-5-semialdehyde-N6-lysine

Modules complete in this genome:
Lysine biosynthesis, DAP aminotransferase pathway, aspartate => lysine (M00527)

Related pathways:
Glycolysis / Gluconeogenesis; Citrate cycle (TCA cycle); Alanine, aspartate and glutamate metabolism; Glycine, serine and threonine metabolism; Lysine degradation; Peptidoglycan biosynthesis; Pyruvate metabolism
